Pathway: Butanoate metabolism - Burkholderia humptydooensis 2002721687
KEGG pathway bul00650
Organism: Burkholderia humptydooensis 2002721687 (Prokaryotes > Bacteria > Betaproteobacteria > Burkholderia)
Derived from the reference map by orthology, which does not show that the pathway is active here.
Class: Metabolism > Carbohydrate metabolism

Ketone body biosynthesis, acetyl-CoA => acetoacetate/3-hydroxybutyrate/acetone (module M00088, partly present):
(1) Acetyl-CoA <=> Acetoacetyl-CoA. 2 Acetyl-CoA <=> CoA + Acetoacetyl-CoA (R00238, EC 2.3.1.9). Catalysed by acetyl-CoA C-acetyltransferase: BW21_137, BW21_1842, BW21_1848, BW21_3511.
(2) Acetoacetyl-CoA + Acetyl-CoA => (S)-3-Hydroxy-3-methylglutaryl-CoA. Reaction R01978. No gene is listed for this step.
(3) (S)-3-Hydroxy-3-methylglutaryl-CoA => Acetoacetate + Acetyl-CoA. (S)-3-Hydroxy-3-methylglutaryl-CoA <=> Acetyl-CoA + Acetoacetate (R01360, EC 4.1.3.4). Catalysed by hydroxymethylglutaryl-CoA lyase: BW21_3546.
(4) Acetoacetate <=> (R)-3-Hydroxybutanoate. (R)-3-Hydroxybutanoate + NAD+ <=> Acetoacetate + NADH + H+ (R01361, EC 1.1.1.30). Catalysed by 3-hydroxybutyrate dehydrogenase: BW21_3901, BW21_4269.
(5) From the product of step 3: Acetoacetate => Acetone. Acetoacetate <=> Acetone + CO2 (R01366, EC 4.1.1.4). Catalysed by acetoacetate decarboxylase: BW21_4268.

GABA (gamma-Aminobutyrate) shunt (module M00027, partly present):
(1) L-Glutamate => 4-Aminobutanoate. Reaction R00261. No gene is listed for this step.
(2) 4-Aminobutanoate <=> Succinate semialdehyde. 4-Aminobutanoate + 2-Oxoglutarate <=> Succinate semialdehyde + L-Glutamate (R01648, EC 2.6.1.19). Catalysed by 4-aminobutyrate aminotransferase: gabT (BW21_3970).
(3) Succinate semialdehyde => Succinate. Succinate semialdehyde + NAD+ + H2O <=> Succinate + NADH + H+ (R00713, EC 1.2.1.16). Catalysed by succinate-semialdehyde dehydrogenase / glutarate-semialdehyde dehydrogenase: gabD (BW21_3971). Alternatively: Succinate semialdehyde + NADP+ + H2O <=> Succinate + NADPH + H+ (R00714, EC 1.2.1.16, 1.2.1.79). Catalysed by succinate-semialdehyde dehydrogenase / glutarate-semialdehyde dehydrogenase: gabD.

Further reactions:
  Acetoacetate <=> Acetoacetyl-CoA. Succinyl-CoA + Acetoacetate <=> Succinate + Acetoacetyl-CoA (R00410, EC 2.8.3.5). Catalysed by 3-oxoacid CoA-transferase subunit A: BW21_2315; 3-oxoacid CoA-transferase subunit B: BW21_2314.
  Propan-2-ol <=> Acetone. Propan-2-ol + NAD+ <=> Acetone + NADH + H+ (R10703, EC 1.1.1.-). Catalysed by alcohol dehydrogenase: BW21_5344.
  Succinate <=> Fumarate. Quinone + Succinate <=> Hydroquinone + Fumarate (R02164, EC 1.3.5.1). Catalysed by succinate dehydrogenase flavoprotein subunit: sdhA (BW21_3769); succinate dehydrogenase iron-sulfur subunit: BW21_3768; succinate dehydrogenase cytochrome b subunit: sdhC (BW21_3771); succinate dehydrogenase membrane anchor subunit: sdhD (BW21_3770).
  (R)-Malate <=> Pyruvate. (R)-Malate + NAD+ <=> Pyruvate + CO2 + NADH + H+ (R00215, EC 1.1.1.83). Catalysed by tartrate dehydrogenase/decarboxylase / D-malate dehydrogenase: BW21_4274.
  Pyruvate => (S)-2-Acetolactate. (S)-2-Acetolactate + CO2 <=> 2 Pyruvate (R00226, EC 2.2.1.6). Catalysed by acetolactate synthase I/II/III large subunit: BW21_271, ilvB (BW21_2780), BW21_4648, BW21_5408; acetolactate synthase I/III small subunit: ilvN (BW21_2779).
  (R)-Acetoin <=> (R,R)-Butane-2,3-diol. (R,R)-Butane-2,3-diol + NAD+ <=> (R)-Acetoin + NADH + H+ (R02946, EC 1.1.1.4). Catalysed by meso-butanediol dehydrogenase / (S,S)-butanediol dehydrogenase / diacetyl reductase: BW21_1792.
  Diacetyl => (R)-Acetoin. (R)-Acetoin + NAD+ <=> Diacetyl + NADH + H+ (R02855, EC 1.1.1.303). Catalysed by meso-butanediol dehydrogenase / (S,S)-butanediol dehydrogenase / diacetyl reductase: BW21_1792.
  Diacetyl => (S)-Acetoin. Diacetyl + NADH + H+ <=> (S)-Acetoin + NAD+ (R09078, EC 1.1.1.304). Catalysed by meso-butanediol dehydrogenase / (S,S)-butanediol dehydrogenase / diacetyl reductase: BW21_1792.
  (S)-Acetoin <=> (S,S)-Butane-2,3-diol. (S,S)-Butane-2,3-diol + NAD+ <=> (S)-Acetoin + NADH + H+ (R03707, EC 1.1.1.76). Catalysed by meso-butanediol dehydrogenase / (S,S)-butanediol dehydrogenase / diacetyl reductase: BW21_1792.
  Butanal => Butanoyl-CoA. Butanal + CoA + NAD+ <=> Butanoyl-CoA + NADH + H+ (R01172, EC 1.2.1.10). Catalysed by acetaldehyde dehydrogenase: BW21_2672, BW21_4721.
  Crotonoyl-CoA => Butanoyl-CoA. Butanoyl-CoA + NAD+ <=> Crotonoyl-CoA + NADH + H+ (R01171, EC 1.3.1.44). Catalysed by enoyl-[acyl-carrier protein] reductase / trans-2-enoyl-CoA reductase (NAD+): BW21_2383.
  Crotonoyl-CoA <=> (S)-3-Hydroxybutanoyl-CoA. (S)-3-Hydroxybutanoyl-CoA <=> Crotonoyl-CoA + H2O (R03026, EC 4.2.1.17). Catalysed by enoyl-CoA hydratase: BW21_627; 3-hydroxyacyl-CoA dehydrogenase / enoyl-CoA hydratase / 3-hydroxybutyryl-CoA epimerase: BW21_136.
  (S)-3-Hydroxybutanoyl-CoA <=> Acetoacetyl-CoA. (S)-3-Hydroxybutanoyl-CoA + NAD+ <=> Acetoacetyl-CoA + NADH + H+ (R01975, EC 1.1.1.35). Catalysed by 3-hydroxyacyl-CoA dehydrogenase / enoyl-CoA hydratase / 3-hydroxybutyryl-CoA epimerase: BW21_136; 3-hydroxyacyl-CoA dehydrogenase: BW21_1722, BW21_3288, BW21_3465.
  (S)-3-Hydroxybutanoyl-CoA <=> (R)-3-Hydroxybutanoyl-CoA (R03276, EC 5.1.2.3). Catalysed by 3-hydroxyacyl-CoA dehydrogenase / enoyl-CoA hydratase / 3-hydroxybutyryl-CoA epimerase: BW21_136.
  (R)-3-Hydroxybutanoyl-CoA <=> Acetoacetyl-CoA. (R)-3-Hydroxybutanoyl-CoA + NADP+ <=> Acetoacetyl-CoA + NADPH + H+ (R01977, EC 1.1.1.36). Catalysed by acetoacetyl-CoA reductase: phbB-1 (BW21_1843), phbB (BW21_4610).
  (R)-3-Hydroxybutanoyl-CoA <=> Poly-beta-hydroxybutyrate. n (R)-3-Hydroxybutanoyl-CoA <=> Poly-beta-hydroxybutyrate + n CoA (R04254, EC 2.3.1.304). Catalysed by poly[(R)-3-hydroxyalkanoate] polymerase subunit PhaC: phbC (BW21_1841), BW21_4576.
  Poly-beta-hydroxybutyrate <=> (R)-3-((R)-3-Hydroxybutanoyloxy)butanoate. Poly-beta-hydroxybutyrate + H2O <=> Poly[(R)-3-hydroxybutanoate]x + (R)-3-((R)-3-Hydroxybutanoyloxy)butanoate (R05118, EC 3.1.1.75). Catalysed by poly(3-hydroxybutyrate) depolymerase: BW21_2408, phaZ (BW21_2857).
  (R)-3-((R)-3-Hydroxybutanoyloxy)butanoate <=> (R)-3-Hydroxybutanoate. (R)-3-((R)-3-Hydroxybutanoyloxy)butanoate + H2O <=> 2 (R)-3-Hydroxybutanoate (R00048, EC 3.1.1.22). Catalysed by hydroxybutyrate-dimer hydrolase: phaZ2 (BW21_979).
  4-Hydroxybutanoic acid <=> Succinate semialdehyde. 4-Hydroxybutanoic acid + NAD+ <=> Succinate semialdehyde + NADH + H+ (R01644, EC 1.1.1.61). Catalysed by 4-hydroxybutyrate dehydrogenase: BW21_2365.
  Succinyl-CoA <=> Succinate. Succinyl-CoA + Acetate <=> Acetyl-CoA + Succinate (R10343, EC 2.8.3.18). Catalysed by succinyl-CoA:acetate CoA-transferase: BW21_5023.
  meso-2,3-Butanediol <=> (R)-Acetoin. meso-2,3-Butanediol + NAD+ <=> (R)-Acetoin + NADH + H+ (R10505, EC 1.1.1.-). Catalysed by meso-butanediol dehydrogenase / (S,S)-butanediol dehydrogenase / diacetyl reductase: BW21_1792.
